Metabolic pathways - Xiphias gladius (swordfish) (part 12 of 14)
KEGG pathway xgl01100
Organism: Xiphias gladius (swordfish) (Eukaryotes > Animals > Fishes > other Teleostei)
Derived from the reference map by orthology, which does not show that the pathway is active here.

[Further reactions]
GT2 <=> GT1c. UDP-D-galactose + GT2 <=> UDP + GT1c (R05953, EC 2.4.1.62). Catalysed by ganglioside galactosyltransferase: b3galt4.
Choline phosphate <=> Choline. Choline phosphate + H2O <=> Choline + Orthophosphate (R06871, EC 3.1.3.75). Catalysed by phosphoethanolamine/phosphocholine phosphatase: 120794197, phospho1 (120805836).
Phosphatidylethanolamine <=> Phosphatidate. Phosphatidylethanolamine + H2O <=> Ethanolamine + Phosphatidate (R02051, EC 3.1.4.4). Catalysed by phospholipase D1/2: pld1b, pld1a, pld2; phospholipase D3/4: pld7, pld3, 120795017.
Phosphatidylethanolamine <=> Phosphatidylserine. Phosphatidylethanolamine + L-Serine <=> Phosphatidylserine + Ethanolamine (R07376, EC 2.7.8.29). Catalysed by phosphatidylserine synthase 2: ptdss2 (120793815).
CDP-diacylglycerol <=> Phosphatidylglycerophosphate. CDP-diacylglycerol + sn-Glycerol 3-phosphate <=> CMP + Phosphatidylglycerophosphate (R01801, EC 2.7.8.5). Catalysed by CDP-diacylglycerol---glycerol-3-phosphate 3-phosphatidyltransferase: 120794101.
CDP-diacylglycerol + Phosphatidylglycerol <=> Cardiolipin. Phosphatidylglycerol + CDP-diacylglycerol <=> Cardiolipin + CMP (R02030, EC 2.7.8.41). Catalysed by cardiolipin synthase (CMP-forming): crls1 (120796018).
D-Glucose 6-phosphate <=> D-Glucose. ATP + D-Glucose <=> ADP + D-Glucose 6-phosphate (R00299, EC 2.7.1.1, 2.7.1.2). Catalysed by hexokinase: hk1, 120800055, 120803049, hk2; glucokinase: gck.
D-Glucose 6-phosphate <=> D-Glucose. D-Glucose 6-phosphate + H2O <=> D-Glucose + Orthophosphate (R00303, EC 3.1.3.9). Catalysed by glucose-6-phosphatase: 120786533, g6pc1a.2, 120794419, g6pc3, 120801297.
D-Glucose 6-phosphate <=> D-Fructose 6-phosphate (R00771, EC 5.3.1.9). Catalysed by glucose-6-phosphate isomerase: gpia, gpib.
D-Glucose 6-phosphate <=> 1D-myo-Inositol 3-phosphate (R07324, EC 5.5.1.4). Catalysed by myo-inositol-1-phosphate synthase: 120795925.
D-Ornithine <=> 5-Amino-2-oxopentanoic acid. D-Ornithine + H2O + Oxygen <=> 5-Amino-2-oxopentanoic acid + Ammonia + Hydrogen peroxide (R02457, EC 1.4.3.3). Catalysed by D-amino-acid oxidase: 120804819.
Lactosylceramide <=> Glucosylceramide. Lactosylceramide + H2O <=> Glucosylceramide + D-Galactose (R03355, EC 3.2.1.23). Catalysed by beta-galactosidase: glb1.
Lactosylceramide <=> GA2. UDP-N-acetyl-D-galactosamine + Lactosylceramide <=> UDP + GA2 (R05938, EC 2.4.1.92). Catalysed by (N-Acetylneuraminyl)-galactosylglucosylceramide N-acetylgalactosaminyltransferase: b4galnt1b, b4galnt1a.
GA2 <=> Asialo-GM1. UDP-D-galactose + GA2 <=> UDP + Asialo-GM1 (R05956, EC 2.4.1.62). Catalysed by ganglioside galactosyltransferase: b3galt4.
Asialo-GM1 <=> GM1b. CMP-N-acetylneuraminate + Asialo-GM1 <=> CMP + GM1b (R05957, EC 2.4.3.2). Catalysed by beta-galactoside alpha-2,3-sialyltransferase (sialyltransferase 4A): 120785923; beta-galactoside alpha-2,3-sialyltransferase (sialyltransferase 4B): st3gal2.
GM1b <=> GD1c. CMP-N-acetylneuraminate + GM1b <=> CMP + GD1c (R05958). Catalysed by alpha-N-acetyl-neuraminate alpha-2,8-sialyltransferase (sialyltransferase 8E): st8sia5.
Lactosylceramide <=> Lactosylceramide sulfate. 3'-Phosphoadenylyl sulfate + Lactosylceramide <=> Adenosine 3',5'-bisphosphate + Lactosylceramide sulfate (R12960, EC 2.8.2.11). Catalysed by galactosylceramide sulfotransferase: 120800574, gal3st1a, gal3st1b.
Lactosylceramide sulfate <=> Gangliotriaosylceramide-II3 sulfate. UDP-N-acetyl-D-galactosamine + Lactosylceramide sulfate <=> UDP + Gangliotriaosylceramide-II3 sulfate (R12962, EC 2.4.1.92). Catalysed by (N-Acetylneuraminyl)-galactosylglucosylceramide N-acetylgalactosaminyltransferase: b4galnt1b, b4galnt1a.
Lactosylceramide sulfate <=> Gangliotriaosylceramide-II3 sulfate. Gangliotriaosylceramide-II3 sulfate + H2O <=> Lactosylceramide sulfate + N-Acetyl-D-galactosamine (R12963, EC 3.2.1.52). Catalysed by hexosaminidase: hexb.
Lactosylceramide <=> Lactosylceramide sulfate. Lactosylceramide sulfate + H2O <=> Lactosylceramide + Sulfate (R12961, EC 3.1.6.8). Catalysed by arylsulfatase A: arsa.
Glutathione <=> Cys-Gly. Glutathione + H2O <=> Cys-Gly + L-Glutamate (R00494, EC 3.4.19.13). Catalysed by gamma-glutamyltranspeptidase / glutathione hydrolase / leukotriene-C4 hydrolase: ggt5a (120805191), ggt1a (120805529), ggt1b (120806478), ggt5b (120806534).
Cys-Gly <=> Glycine + L-Cysteine. Cys-Gly + H2O <=> L-Cysteine + Glycine (R00899, EC 3.4.11.1, 3.4.11.2). Catalysed by leucyl aminopeptidase: zgc:152830 (120805756); aminopeptidase N: 120788306, 120793107, 120793388, 120796612; cytosol aminopeptidase: lap3 (120799704).
Glutathione <=> (5-L-Glutamyl)-L-amino acid. Glutathione + L-Amino acid <=> Cys-Gly + (5-L-Glutamyl)-L-amino acid (R01262, EC 2.3.2.2). Catalysed by gamma-glutamyltranspeptidase / glutathione hydrolase / leukotriene-C4 hydrolase: ggt5a, ggt1a, ggt1b, ggt5b.
(5-L-Glutamyl)-L-amino acid <=> 5-Oxoproline. (5-L-Glutamyl)-L-amino acid <=> 5-Oxoproline + L-Amino acid (R03749, EC 4.3.2.9). Catalysed by gamma-glutamylcyclotransferase: ggctb, ggcta.
Glutathione <=> R-S-Glutathione. RX + Glutathione <=> Halide + R-S-Glutathione (R03522, EC 2.5.1.18). Catalysed by glutathione S-transferase: 120786197, gstt2 (120787496), mgst3b (120795543), gsta.1 (120796088), 120796130, mgst3a (120799376), gstt1b (120799638), 120801697, 120801875, 120803847, gstt1a (120805685); glutathione S-transferase kappa 1: 120784126; glutathione transferase: lancl1 (120798372).
R-S-Glutathione <=> R-S-Cysteinylglycine. R-S-Glutathione + H2O <=> R-S-Cysteinylglycine + L-Glutamate (R03916, EC 2.3.2.2). Catalysed by gamma-glutamyltranspeptidase / glutathione hydrolase / leukotriene-C4 hydrolase: ggt5a, ggt1a, ggt1b, ggt5b.
R-S-Cysteinylglycine <=> S-Substituted L-cysteine. R-S-Cysteinylglycine + H2O <=> S-Substituted L-cysteine + Glycine (R04951, EC 3.4.11.1, 3.4.11.2). Catalysed by leucyl aminopeptidase: zgc:152830; aminopeptidase N: 120788306, 120793107, 120793388, 120796612; cytosol aminopeptidase: lap3.
S-Substituted L-cysteine <=> S-Substituted N-acetyl-L-cysteine. Acetyl-CoA + S-Substituted L-cysteine <=> CoA + S-Substituted N-acetyl-L-cysteine (R04950, EC 2.3.1.80). Catalysed by N-acetyltransferase 8: 120804435.
Glutathione disulfide <=> Glutathione. 2 Glutathione + NADP+ <=> Glutathione disulfide + NADPH + H+ (R00115, EC 1.8.1.7). Catalysed by glutathione reductase (NADPH): gsr (120785063).
Glutathione <=> 5-Oxoproline + Cys-Gly. Glutathione <=> Cys-Gly + 5-Oxoproline (R11861, EC 4.3.2.7). Catalysed by glutathione-specific gamma-glutamylcyclotransferase: chac1 (120788596), chac2 (120794776), 120795607.
Glutathione disulfide <=> Glutathione. Hydrogen peroxide + 2 Glutathione <=> Glutathione disulfide + 2 H2O (R00274, EC 1.11.1.9). Catalysed by glutathione peroxidase: gpx1a (120783202), gpx3 (120785137), gpx7 (120790458), gpx9 (120794676), gpx2 (120795829), gpx8 (120805273), gpx1b (120807129).
Glutathione disulfide <=> Glutathione. Insulin + 2 Glutathione <=> Reduced insulin + Glutathione disulfide (R02824, EC 1.8.4.2). Catalysed by protein-disulfide reductase (glutathione): txndc12 (120798922).
Glutathione disulfide <=> Glutathione. Lipid hydroperoxide + 2 Glutathione <=> Lipid + Glutathione disulfide + 2 H2O (R03167, EC 1.11.1.12). Catalysed by phospholipid-hydroperoxide glutathione peroxidase: gpx4a (120790974), 120799459.
Glutathione disulfide <=> Glutathione. Protein dithiol + Glutathione disulfide <=> Protein disulfide + 2 Glutathione (R03915, EC 1.8.4.2). Catalysed by protein-disulfide reductase (glutathione): txndc12.
Glutathione disulfide <=> Glutathione. 2 Glutathione + ROOH <=> Glutathione disulfide + H2O + ROH (R12578, EC 1.11.1.27). Catalysed by peroxiredoxin 6: prdx6, 120799065.
Lc4Cer <=> 3'-isoLM1. CMP-N-acetylneuraminate + Lc4Cer <=> CMP + 3'-isoLM1 (R06153, EC 2.4.3.6). Catalysed by N-acetyllactosaminide alpha-2,3-sialyltransferase (sialyltransferase 6): st3gal3a (120790905), st3gal3b (120798682); beta-galactoside alpha-2,3-sialyltransferase (sialyltransferase 4C): st3gal4 (120791747).
Paragloboside <=> nLc5Cer. UDP-N-acetyl-D-glucosamine + Paragloboside <=> UDP + nLc5Cer (R05975, EC 2.4.1.149). Catalysed by N-acetyllactosaminide beta-1,3-N-acetylglucosaminyltransferase: 120785747, b3gnt2b (120796626), b3gnt2a (120799751), 120806532.
nLc5Cer <=> nLc6Cer. UDP-D-galactose + nLc5Cer <=> UDP + nLc6Cer (R06033, EC 2.4.1.-). Catalysed by beta-1,4-galactosyltransferase 1: b4galt1l, 120790010; beta-1,4-galactosyltransferase 3: si:dkey-199f5.8, b4galt3; beta-1,4-galactosyltransferase 4: b4galt4.
IV2Fuc-nLc4Cer <=> III3,IV2Fuc-nLc4Cer. GDP-L-fucose + IV2Fuc-nLc4Cer <=> GDP + III3,IV2Fuc-nLc4Cer (R06095, EC 2.4.1.152, 2.4.1.-). Catalysed by 4-galactosyl-N-acetylglucosaminide 3-alpha-L-fucosyltransferase: fut9a (120795617); galactoside alpha-1,3-fucosyltransferase 4: 120791944.
Paragloboside <=> III3Fuc-nLc4Cer. GDP-L-fucose + Paragloboside <=> GDP + III3Fuc-nLc4Cer (R06025, EC 2.4.1.152, 2.4.1.-). Catalysed by 4-galactosyl-N-acetylglucosaminide 3-alpha-L-fucosyltransferase: fut9a; galactoside alpha-1,3-fucosyltransferase 4: 120791944.
Dolichyl diphosphate <=> Dolichyl phosphate. Dolichyl diphosphate + H2O <=> Dolichyl phosphate + Orthophosphate (R01004, EC 3.6.1.43). Catalysed by dolichyldiphosphatase: dolpp1 (120805976).
Peptide <=> L-Proline. Peptide + H2O <=> L-Proline + Peptide (R00135, EC 3.4.11.5). Catalysed by cytosol aminopeptidase: lap3.
Pyridoxal <=> Pyridoxal phosphate. Pyridoxal phosphate + H2O <=> Pyridoxal + Orthophosphate (R00173, EC 3.1.3.74). Catalysed by pyridoxal phosphatase: 120805608; pyridoxal phosphate phosphatase PHOSPHO2: phospho2.
P1,P3-Bis(5'-adenosyl) triphosphate <=> ADP. P1,P3-Bis(5'-adenosyl) triphosphate + H2O <=> ADP + AMP (R00187, EC 3.6.1.29). Catalysed by bis(5'-adenosyl)-triphosphatase: fhit (120789100); ectonucleotide pyrophosphatase/phosphodiesterase family member 4: enpp4 (120798021).
4-Hydroxy-2-oxoglutarate <=> Glyoxylate. 4-Hydroxy-2-oxoglutarate <=> Pyruvate + Glyoxylate (R00470, EC 4.1.3.16). Catalysed by 4-hydroxy-2-oxoglutarate aldolase: hoga1.
L-Asparagine <=> L-Aspartate. L-Asparagine + H2O <=> L-Aspartate + Ammonia (R00485, EC 3.5.1.1). Catalysed by L-asparaginase / beta-aspartyl-peptidase: si:dkey-103j14.5 (120796331), asrgl1 (120796764).
L-Asparagine <=> L-Aspartate. ATP + L-Aspartate + L-Glutamine + H2O <=> AMP + Diphosphate + L-Asparagine + L-Glutamate (R00578, EC 6.3.5.4). Catalysed by asparagine synthase (glutamine-hydrolysing): asns (120786344).
ITP <=> IDP. ITP + H2O <=> IDP + Orthophosphate (R00719, EC 3.6.1.5). Catalysed by apyrase: entpd3, entpd1.
IDP <=> IMP. IDP + H2O <=> IMP + Orthophosphate (R00961, EC 3.6.1.5, 3.6.1.6, 3.6.1.64). Catalysed by apyrase: entpd3, entpd1; ectonucleoside triphosphate diphosphohydrolase 5/6: 120789428, entpd5a, entpd6; soluble calcium-activated nucleotidase 1: cant1a, cant1b; ectonucleoside triphosphate diphosphohydrolase 4: entpd4; U8 snoRNA-decapping enzyme: zgc:103759 (120804372).
ITP <=> IMP. ITP + H2O <=> IMP + Diphosphate (R00720, EC 3.6.1.66). Catalysed by XTP/dITP diphosphohydrolase: itpa.
ITP <=> IDP. ATP + IDP <=> ADP + ITP (R00722, EC 2.7.4.6). Catalysed by nucleoside-diphosphate kinase: 120788342, nme3, nme6, nme7, 120794128, nme4; adenylate/nucleoside-diphosphate kinase: ak9.
Ethanol <=> Acetaldehyde. Ethanol + NADP+ <=> Acetaldehyde + NADPH + H+ (R00746, EC 1.1.1.2). Catalysed by alcohol dehydrogenase (NADP+): akr1a1b, akr1a1a.
Ethanol <=> Acetaldehyde. Ethanol + NAD+ <=> Acetaldehyde + NADH + H+ (R00754, EC 1.1.1.1). Catalysed by S-(hydroxymethyl)glutathione dehydrogenase / alcohol dehydrogenase: 120785338, 120785579, 120795054, 120795441.
D-Sorbitol <=> D-Fructose. D-Sorbitol + NAD+ <=> D-Fructose + NADH + H+ (R00875, EC 1.1.1.14). Catalysed by L-iditol 2-dehydrogenase: sord.
P1,P4-Bis(5'-uridyl) tetraphosphate <=> UTP. P1,P4-Bis(5'-uridyl) tetraphosphate + H2O <=> UTP + UMP (R00969, EC 3.6.1.17). Catalysed by bis(5'-nucleosidyl)-tetraphosphatase: nudt2.
Dolichyl phosphate D-mannose <=> GDP-mannose + Dolichyl phosphate. GDP-mannose + Dolichyl phosphate <=> GDP + Dolichyl phosphate D-mannose (R01009, EC 2.4.1.83). Catalysed by dolichol-phosphate mannosyltransferase: dpm1 (120803423); dolichol phosphate-mannose biosynthesis regulatory protein: dpm2; dolichol-phosphate mannosyltransferase subunit 3: dpm3 (120786693).
D-Ribose <=> D-Ribose 5-phosphate. ATP + D-Ribose <=> ADP + D-Ribose 5-phosphate (R01051, EC 2.7.1.15). Catalysed by ribokinase: rbks (120795045).
ADP-ribose <=> D-Ribose 5-phosphate. ADP-ribose + H2O <=> AMP + D-Ribose 5-phosphate (R01054, EC 3.6.1.13, 3.6.1.53). Catalysed by manganese-dependent ADP-ribose/CDP-alcohol diphosphatase: adprm (120793977); ADP-ribose diphosphatase / 8-oxo-dGDP phosphatase / ADP-D-ribose pyrophosphorylase: nudt5 (120799818).
Histamine <=> L-Histidine. L-Histidine <=> Histamine + CO2 (R01167, EC 4.1.1.22). Catalysed by histidine decarboxylase: hdc (120794369).
P1,P4-Bis(5'-guanosyl) tetraphosphate <=> GTP. P1,P4-Bis(5'-guanosyl) tetraphosphate + H2O <=> GTP + GMP (R01232, EC 3.6.1.17). Catalysed by bis(5'-nucleosidyl)-tetraphosphatase: nudt2.
2-Oxosuccinamate <=> Oxaloacetate. 2-Oxosuccinamate + H2O <=> Oxaloacetate + Ammonia (R00348, EC 3.5.1.3). Catalysed by omega-amidase: nit2.
Acyl-[acyl-carrier protein] <=> trans-2,3-Dehydroacyl-[acyl-carrier protein]. Acyl-[acyl-carrier protein] + NADP+ <=> trans-2,3-Dehydroacyl-[acyl-carrier protein] + NADPH + H+ (R01404, EC 1.3.1.-). Catalysed by fatty acid synthase, animal type: fasn; mitochondrial enoyl-[acyl-carrier protein] reductase / trans-2-enoyl-CoA reductase: mecr.
D-Xylose <=> D-Xylonolactone. D-Xylose + NADP+ <=> D-Xylonolactone + NADPH + H+ (R01430, EC 1.1.1.179). Catalysed by dihydrodiol dehydrogenase / D-xylose 1-dehydrogenase (NADP): dhdh.1 (120794833), 120801532.
D-Xylose <=> Xylitol. Xylitol + NADP+ <=> D-Xylose + NADPH + H+ (R01431, EC 1.1.1.21). Catalysed by aldehyde reductase: akr1b1.2, akr1b1.1.
D-Xylose <=> D-Xylulose (R01432, EC 5.3.1.5). Catalysed by xylose isomerase: 120783600.
Cob(I)alamin <=> Cobamide coenzyme. ATP + Cob(I)alamin <=> Triphosphate + Cobamide coenzyme (R01492, EC 2.5.1.17). Catalysed by cob(I)alamin adenosyltransferase: mmab.
Deoxycytidine <=> dCMP. dCMP + H2O <=> Deoxycytidine + Orthophosphate (R01664, EC 3.1.3.5, 3.1.3.89). Catalysed by 5'-nucleotidase: nt5c1aa, 120789167, 120792971, 120794113, 120794995, nt5c2a, nt5c2b, nt5c2l1; 5'-deoxynucleotidase: hddc2; 5'-nucleotidase: 120788878, 120795590.
Deoxycytidine <=> dCMP. ATP + Deoxycytidine <=> ADP + dCMP (R01666, EC 2.7.1.74). Catalysed by deoxycitidine/deoxyadenosine/deoxyguanosine kinase: zgc:110540, dck.
Pyridoxal <=> 4-Pyridoxate. Pyridoxal + Oxygen + H2O <=> 4-Pyridoxate + Hydrogen peroxide (R01709, EC 1.2.3.1). Catalysed by aldehyde oxidase: aox6.
Pyridoxal <=> Pyridoxamine. Pyridoxamine + H2O + Oxygen <=> Pyridoxal + Ammonia + Hydrogen peroxide (R01710, EC 1.4.3.5). Catalysed by pyridoxamine 5'-phosphate oxidase: pnpo.
Pyridoxal <=> Pyridoxine. Pyridoxine + Oxygen <=> Pyridoxal + Hydrogen peroxide (R01711, EC 1.4.3.5). Catalysed by pyridoxamine 5'-phosphate oxidase: pnpo.
(R)-S-Lactoylglutathione <=> (R)-Lactate. (R)-S-Lactoylglutathione + H2O <=> Glutathione + (R)-Lactate (R01736, EC 3.1.2.6). Catalysed by hydroxyacylglutathione hydrolase: 120788069.
D-Sorbitol <=> alpha-D-Glucose. D-Sorbitol + NADP+ <=> alpha-D-Glucose + NADPH + H+ (R01787, EC 1.1.1.21). Catalysed by aldehyde reductase: akr1b1.2, akr1b1.1.
Sedoheptulose <=> Sedoheptulose 7-phosphate. ATP + Sedoheptulose <=> ADP + Sedoheptulose 7-phosphate (R01844, EC 2.7.1.14). Catalysed by sedoheptulokinase: shpk (120802101).
D-Glucosamine <=> D-Glucosamine 6-phosphate. ATP + D-Glucosamine <=> ADP + D-Glucosamine 6-phosphate (R01961, EC 2.7.1.1). Catalysed by hexokinase: hk1, 120800055, 120803049, hk2.
Histamine <=> Imidazole-4-acetaldehyde. Histamine + Oxygen + H2O <=> Imidazole-4-acetaldehyde + Ammonia + Hydrogen peroxide (R02150, EC 1.4.3.22). Catalysed by diamine oxidase: aoc1.
Imidazole-4-acetaldehyde <=> Imidazole-4-acetate. Imidazole-4-acetaldehyde + NAD+ + H2O <=> Imidazole-4-acetate + NADH + H+ (R04065, EC 1.2.1.3). Catalysed by aldehyde dehydrogenase (NAD+): 120783888, aldh16a1, 120792071, aldh3a2b; aldehyde dehydrogenase family 9 member A1: aldh9a1a.1, aldh9a1b; aldehyde dehydrogenase family 7 member A1: aldh7a1.
Histamine <=> N-Methylhistamine. S-Adenosyl-L-methionine + Histamine <=> S-Adenosyl-L-homocysteine + N-Methylhistamine (R02155, EC 2.1.1.8). Catalysed by histamine N-methyltransferase: 120802039, 120802041.
N-Methylhistamine <=> Methylimidazole acetaldehyde. N-Methylhistamine + H2O + Oxygen <=> Methylimidazole acetaldehyde + Ammonia + Hydrogen peroxide (R04674, EC 1.4.3.22, 1.4.3.4). Catalysed by monoamine oxidase: maoa, si:ch211-127i16.2; diamine oxidase: aoc1.
Methylimidazole acetaldehyde <=> Methylimidazoleacetic acid. Methylimidazole acetaldehyde + NAD+ + H2O <=> Methylimidazoleacetic acid + NADH + H+ (R04996, EC 1.2.1.5). Catalysed by aldehyde dehydrogenase (NAD(P)+): aldh3b1, aldh3b4.
5alpha-Pregnane-3,20-dione <=> Progesterone. 5alpha-Pregnane-3,20-dione + NADP+ <=> Progesterone + NADPH + H+ (R02208, EC 1.3.1.22). Catalysed by 3-oxo-5-alpha-steroid 4-dehydrogenase 1: srd5a1; 3-oxo-5-alpha-steroid 4-dehydrogenase 2: srd5a2b, srd5a2a; 3-oxo-5-alpha-steroid 4-dehydrogenase 3 / polyprenol reductase: srd5a3.
Prostaglandin H2 <=> Prostaglandin G2. Prostaglandin H2 + Acceptor + H2O <=> Prostaglandin G2 + Reduced acceptor (R00073, EC 1.14.99.1). Catalysed by prostaglandin-endoperoxide synthase 1: ptgs1 (120805594), pdcl (120806708); prostaglandin-endoperoxide synthase 2: ptgs2b (120791019).
Prostaglandin G2 <=> Arachidonate. Arachidonate + 2 Oxygen <=> Prostaglandin G2 (R01590, EC 1.14.99.1). Catalysed by prostaglandin-endoperoxide synthase 1: ptgs1, pdcl; prostaglandin-endoperoxide synthase 2: ptgs2b.
Arachidonate <=> Phosphatidylcholine. Phosphatidylcholine + H2O <=> 1-Acyl-sn-glycero-3-phosphocholine + Arachidonate (R01317, EC 3.1.1.4). Catalysed by secretory phospholipase A2: pla2g10, proca1, pla2g12b, 120800392, pla2g12a, 120805500, pla2g1b, pla2g3, 120806484; phospholipase B1, membrane-associated: 120788955, 120789338, plb1, si:dkey-177p2.18; cytosolic phospholipase A2: pla2g4ab, 120796120; calcium-independent phospholipase A2: pla2g6; HRAS-like suppressor 3: 120785829, plaat1l.
Arachidonate <=> 12(S)-HPETE. Arachidonate + Oxygen <=> 12(S)-HPETE (R01596, EC 1.13.11.31). Catalysed by arachidonate 12-lipoxygenase: alox12 (120797417).
12(S)-HPETE <=> Hepoxilin A3 (R07039, EC 5.4.4.7). Catalysed by hydroperoxy icosatetraenoate dehydratase/isomerase: si:dkey-17e16.9 (120788899), zgc:152891 (120802480).
12(S)-HPETE <=> Hepoxilin B3 (R07040, EC 5.4.4.7). Catalysed by hydroperoxy icosatetraenoate dehydratase/isomerase: si:dkey-17e16.9, zgc:152891.
14,15-EET <=> 14,15-DHET. 14,15-EET + H2O <=> 14,15-DHET (R07108, EC 3.3.2.10). Catalysed by soluble epoxide hydrolase / lipid-phosphate phosphatase: ephx2.
11,12-EET <=> 11,12-DHET. 11,12-EET + H2O <=> 11,12-DHET (R07109, EC 3.3.2.10). Catalysed by soluble epoxide hydrolase / lipid-phosphate phosphatase: ephx2.
8,9-EET <=> 8,9-DHET. 8,9-EET + H2O <=> 8,9-DHET (R07110, EC 3.3.2.10). Catalysed by soluble epoxide hydrolase / lipid-phosphate phosphatase: ephx2.
5,6-EET <=> 5,6-DHET. 5,6-EET + H2O <=> 5,6-DHET (R07111, EC 3.3.2.10). Catalysed by soluble epoxide hydrolase / lipid-phosphate phosphatase: ephx2.
Prostaglandin H2 <=> Prostaglandin I2 (R02267, EC 5.3.99.4). Catalysed by prostacyclin synthase: 120782896, ptgis (120806916).
Prostaglandin D2 <=> Prostaglandin H2. Prostaglandin H2 <=> Prostaglandin D2 (R02266, EC 5.3.99.2). Catalysed by prostaglandin-H2 D-isomerase: 120790219, zgc:153704 (120802765).
Thromboxane A2 <=> Prostaglandin H2. Prostaglandin H2 <=> Thromboxane A2 (R02268, EC 5.3.99.5). Catalysed by thromboxane-A synthase: tbxas1 (120792974).
Nicotinamide-beta-riboside <=> Nicotinamide. Nicotinamide-beta-riboside + Orthophosphate <=> Nicotinamide + alpha-D-Ribose 1-phosphate (R02294, EC 2.4.2.1). Catalysed by purine-nucleoside phosphorylase: pnp4a, pnp4b, pnp5a, 120799488.
Nicotinamide-beta-riboside <=> Nicotinamide D-ribonucleotide. Nicotinamide D-ribonucleotide + H2O <=> Nicotinamide-beta-riboside + Orthophosphate (R02323, EC 3.1.3.5). Catalysed by 5'-nucleotidase: nt5c1aa, 120789167, 120792971, 120794113, 120794995, nt5c2a, nt5c2b, nt5c2l1; 5'-nucleotidase: 120788878, 120795590.
Nicotinamide D-ribonucleotide <=> NAD+. NAD+ + H2O <=> AMP + Nicotinamide D-ribonucleotide (R00103, EC 3.6.1.22, 3.6.1.9). Catalysed by ectonucleotide pyrophosphatase/phosphodiesterase family member 1/3: 120786351, enpp1; NAD+ diphosphatase: nudt13, nudt12.
Nicotinamide D-ribonucleotide <=> NAD+. ATP + Nicotinamide D-ribonucleotide <=> Diphosphate + NAD+ (R00137, EC 2.7.7.1, 2.7.7.18). Catalysed by nicotinamide mononucleotide adenylyltransferase: nmnat3, nmnat2, 120804572.
Nicotinamide D-ribonucleotide <=> Nicotinamide. Nicotinamide D-ribonucleotide + Diphosphate <=> Nicotinamide + 5-Phospho-alpha-D-ribose 1-diphosphate (R01271, EC 2.4.2.12). Catalysed by nicotinamide phosphoribosyltransferase: nampt1 (120804225), nampt2 (120807423).
Bilirubin <=> Bilirubin beta-diglucuronide. 2 UDP-glucuronate + Bilirubin <=> 2 UDP + Bilirubin beta-diglucuronide (R02389, EC 2.4.1.17). Catalysed by glucuronosyltransferase: 120789757, 120793039, 120794141, ugt5g1, 120798833, 120802009, ugt5d1, 120805001, 120805125, 120805635, 120806027, 120806156.
Bilirubin <=> Biliverdin. Bilirubin + NAD+ <=> Biliverdin + NADH + H+ (R02391, EC 1.3.1.24). Catalysed by biliverdin reductase: blvra (120799498); biliverdin reductase / flavin reductase: blvrb (120792571).
Bilirubin <=> Biliverdin. Bilirubin + NADP+ <=> Biliverdin + NADPH + H+ (R02393, EC 1.3.1.24). Catalysed by biliverdin reductase: blvra; biliverdin reductase / flavin reductase: blvrb.
Cysteamine <=> Hypotaurine. Cysteamine + Oxygen <=> Hypotaurine (R02467, EC 1.13.11.19). Catalysed by cysteamine dioxygenase: adoa (120794894), adob (120796542).
Deoxycytidine <=> Deoxyuridine. Deoxycytidine + H2O <=> Deoxyuridine + Ammonia (R02485, EC 3.5.4.5). Catalysed by cytidine deaminase: zgc:103586, cdab.
Deoxyuridine <=> dUMP. ATP + Deoxyuridine <=> ADP + dUMP (R02099, EC 2.7.1.21). Catalysed by thymidine kinase: tk2, tk1.
Deoxyuridine <=> dUMP. dUMP + H2O <=> Deoxyuridine + Orthophosphate (R02102, EC 3.1.3.5, 3.1.3.89). Catalysed by 5'-nucleotidase: nt5c1aa, 120789167, 120792971, 120794113, 120794995, nt5c2a, nt5c2b, nt5c2l1; 5'-deoxynucleotidase: hddc2; 5'-nucleotidase: 120788878, 120795590.
Deoxyuridine <=> Uracil. Deoxyuridine + Orthophosphate <=> Uracil + 2-Deoxy-D-ribose 1-phosphate (R02484, EC 2.4.2.3, 2.4.2.4, 2.4.2.1). Catalysed by uridine phosphorylase: upp1, upp2; thymidine phosphorylase: 120798320; purine-nucleoside phosphorylase: pnp4a, pnp4b, pnp5a, 120799488.
(R)-Lactaldehyde <=> Methylglyoxal. (R)-Lactaldehyde + NAD+ <=> Methylglyoxal + NADH + H+ (R02527, EC 1.1.1.79). Catalysed by glyoxylate/hydroxypyruvate reductase: grhpra, grhprb.
(R)-S-Lactoylglutathione <=> Methylglyoxal. (R)-S-Lactoylglutathione <=> Glutathione + Methylglyoxal (R02530, EC 4.4.1.5). Catalysed by lactoylglutathione lyase: 120787162, 120787825.
Prostaglandin F2alpha <=> Prostaglandin E2. Prostaglandin F2alpha + NADP+ <=> Prostaglandin E2 + NADPH + H+ (R02581, EC 1.1.1.184, 1.1.1.189). Catalysed by carbonyl reductase 1: cbr1.
Prostaglandin E2 <=> Prostaglandin H2. Prostaglandin H2 <=> Prostaglandin E2 (R02265, EC 5.3.99.3). Catalysed by microsomal prostaglandin-E synthase 2: ptgesl (120805535); microsomal prostaglandin-E synthase 1: ptges (120806029); cytosolic prostaglandin-E synthase: ptges3a (120803287), ptges3b (120804281).
N-Trimethyl-2-aminoethylphosphonate <=> CMP-N-trimethyl-2-aminoethylphosphonate. CTP + N-Trimethyl-2-aminoethylphosphonate <=> Diphosphate + CMP-N-trimethyl-2-aminoethylphosphonate (R02590, EC 2.7.7.15). Catalysed by choline-phosphate cytidylyltransferase: pcyt1ba, pcyt1aa, pcyt1bb.
CMP-N-trimethyl-2-aminoethylphosphonate <=> Diacylglyceryl-N-trimethyl-2-aminoethylphosphonate. CMP-N-trimethyl-2-aminoethylphosphonate + 1,2-Diacyl-sn-glycerol <=> CMP + Diacylglyceryl-N-trimethyl-2-aminoethylphosphonate (R04922, EC 2.7.8.2). Catalysed by diacylglycerol cholinephosphotransferase: chpt1; choline/ethanolamine phosphotransferase: cept1b.
beta-D-Fructose 2,6-bisphosphate <=> beta-D-Fructose 6-phosphate. beta-D-Fructose 2,6-bisphosphate + H2O <=> beta-D-Fructose 6-phosphate + Orthophosphate (R02731, EC 3.1.3.46). Catalysed by 6-phosphofructo-2-kinase / fructose-2,6-biphosphatase 3: pfkfb3 (120801130); fructose-2,6-bisphosphatase: tigara (120792772), tigarb (120802755).
beta-D-Fructose 6-phosphate <=> alpha-D-Glucose 6-phosphate. alpha-D-Glucose 6-phosphate <=> beta-D-Fructose 6-phosphate (R02740, EC 5.3.1.9). Catalysed by glucose-6-phosphate isomerase: gpia, gpib.
2-Deoxy-D-ribose 1-phosphate <=> 2-Deoxy-D-ribose 5-phosphate (R02749, EC 5.4.2.7). Catalysed by phosphoglucomutase / phosphopentomutase: pgm2.
2-Deoxy-D-ribose 5-phosphate <=> D-Glyceraldehyde 3-phosphate. 2-Deoxy-D-ribose 5-phosphate <=> D-Glyceraldehyde 3-phosphate + Acetaldehyde (R01066, EC 4.1.2.4). Catalysed by deoxyribose-phosphate aldolase: dera (120804206).
2-Deoxy-D-ribose 5-phosphate <=> Deoxyribose. 2-Deoxy-D-ribose 5-phosphate + ADP <=> Deoxyribose + ATP (R02750, EC 2.7.1.15). Catalysed by ribokinase: rbks.
3-Oxoacyl-[acyl-carrier protein] <=> (3R)-3-Hydroxyacyl-[acyl-carrier protein]. (3R)-3-Hydroxyacyl-[acyl-carrier protein] + NADP+ <=> 3-Oxoacyl-[acyl-carrier protein] + NADPH + H+ (R02767, EC 1.1.1.-). Catalysed by carbonyl reductase 4 / 3-oxoacyl-[acyl-carrier protein] reductase beta subunit: cbr4.
(3R)-3-Hydroxyacyl-[acyl-carrier protein] <=> trans-2,3-Dehydroacyl-[acyl-carrier protein]. (3R)-3-Hydroxyacyl-[acyl-carrier protein] <=> trans-2,3-Dehydroacyl-[acyl-carrier protein] + H2O (R10208, EC 4.2.1.-). Catalysed by 3-hydroxyacyl-thioester dehydratase, animal type: 120783488.
P1,P4-Bis(5'-xanthosyl) tetraphosphate <=> XTP. P1,P4-Bis(5'-xanthosyl) tetraphosphate + H2O <=> XTP + Xanthosine 5'-phosphate (R02805, EC 3.6.1.17). Catalysed by bis(5'-nucleosidyl)-tetraphosphatase: nudt2.
XTP <=> Xanthosine 5'-phosphate. XTP + H2O <=> Xanthosine 5'-phosphate + Diphosphate (R02720, EC 3.6.1.66). Catalysed by XTP/dITP diphosphohydrolase: itpa.
21-Deoxycortisol <=> Cortisol. 21-Deoxycortisol + [Reduced NADPH---hemoprotein reductase] + Oxygen <=> Cortisol + [Oxidized NADPH---hemoprotein reductase] + H2O (R02838, EC 1.14.14.16). Catalysed by steroid 21-monooxygenase: cyp21a2.
5-Hydroxyindoleacetaldehyde <=> Serotonin. Serotonin + H2O + Oxygen <=> 5-Hydroxyindoleacetaldehyde + Ammonia + Hydrogen peroxide (R02908, EC 1.4.3.4). Catalysed by monoamine oxidase: maoa, si:ch211-127i16.2.
Pantetheine <=> Pantetheine 4'-phosphate. ATP + Pantetheine <=> ADP + Pantetheine 4'-phosphate (R02971, EC 2.7.1.33). Catalysed by type II pantothenate kinase: pank2, pank1a.
Leukotriene B4 <=> Leukotriene A4. Leukotriene A4 + H2O <=> Leukotriene B4 (R03057, EC 3.3.2.6). Catalysed by leukotriene-A4 hydrolase: lta4h (120802810).
Leukotriene A4 <=> 5(S)-HPETE. 5(S)-HPETE <=> Leukotriene A4 + H2O (R03058, EC 1.13.11.34). Catalysed by arachidonate 5-lipoxygenase: alox5a (120796514).
5(S)-HPETE <=> Arachidonate. Arachidonate + Oxygen <=> 5(S)-HPETE (R01595, EC 1.13.11.34). Catalysed by arachidonate 5-lipoxygenase: alox5a.
5(S)-HPETE <=> 5(S)-HETE. 2 Glutathione + 5(S)-HPETE <=> Glutathione disulfide + 5(S)-HETE + H2O (R07034, EC 1.11.1.12). Catalysed by phospholipid-hydroperoxide glutathione peroxidase: gpx4a, 120799459.
